A KEGG organism pathway
Organism: Stenotrophomonas sp. ASS1 (Prokaryotes > Bacteria > other Gammaproteobacteria > Stenotrophomonas)
The steps and any description are KEGG's general ones. This genome's genes are matched to them by orthology.

[Reactions]
- Chorismate <=> Isochorismate (R01717, EC 5.4.4.2). Catalysed by isochorismate synthase: MG068_11940.
- Isochorismate => (2S,3S)-2,3-Dihydro-2,3-dihydroxybenzoate. Isochorismate + H2O <=> (2S,3S)-2,3-Dihydro-2,3-dihydroxybenzoate + Pyruvate (R03037, EC 3.3.2.1). Catalysed by bifunctional isochorismate lyase / aryl carrier protein: MG068_11930.
- (2S,3S)-2,3-Dihydro-2,3-dihydroxybenzoate => 2,3-Dihydroxybenzoate. (2S,3S)-2,3-Dihydro-2,3-dihydroxybenzoate + NAD+ <=> 2,3-Dihydroxybenzoate + NADH + H+ (R01505, EC 1.3.1.28). Catalysed by 2,3-dihydro-2,3-dihydroxybenzoate dehydrogenase: MG068_11915.
- 2,3-Dihydroxybenzoate => Enterochelin. 6 ATP + 3 2,3-Dihydroxybenzoate + 3 L-Serine <=> Enterochelin + 6 AMP + 6 Diphosphate (R07644, EC 6.3.2.14). Catalysed by bifunctional isochorismate lyase / aryl carrier protein: MG068_11930; 2,3-dihydroxybenzoate---[aryl-carrier protein] ligase: entE (MG068_11935); L-serine---[L-seryl-carrier protein] ligase: MG068_11920.

Name of this pathway: Biosynthesis of siderophore group nonribosomal peptides - Stenotrophomonas sp. ASS1
KEGG pathway stes01053
Class: Metabolism > Metabolism of terpenoids and polyketides
